Cardiolipin Biosynthesis CL(11:0/11:0/20:0/25:0) (SMP0257056)

Organism: Mus musculus
Category: Metabolite Pathway / Metabolic

Description
Cardiolipin (CL) is an important component of the inner mitochondrial membrane where it constitutes about 20% of the total lipid composition. It is essential for the optimal function of numerous enzymes that are involved in mitochondrial energy metabolism (Wikipedia). Cardiolipin biosynthesis occurs mainly in the mitochondria, but there also exists an alternative synthesis route for CDP-diacylglycerol that takes place in the endoplasmic reticulum. This second route may supplement this pathway. All membrane-localized enzymes are coloured dark green in the image. First, dihydroxyacetone phosphate (or glycerone phosphate) from glycolysis is used by the cytosolic enzyme glycerol-3-phosphate dehydrogenase [NAD(+)] to synthesize sn-glycerol 3-phosphate. Second, the mitochondrial outer membrane enzyme glycerol-3-phosphate acyltransferase esterifies an acyl-group to the sn-1 position of sn-glycerol 3-phosphate to form 1-acyl-sn-glycerol 3-phosphate (lysophosphatidic acid or LPA). Third, the enzyme 1-acyl-sn-glycerol-3-phosphate acyltransferase converts LPA into phosphatidic acid (PA or 1,2-diacyl-sn-glycerol 3-phosphate) by esterifying an acyl-group to the sn-2 position of the glycerol backbone. PA is then transferred to the inner mitochondrial membrane to continue cardiolipin synthesis. Fourth, magnesium-dependent phosphatidate cytidylyltransferase catalyzes the conversion of PA into CDP-diacylglycerol. Fifth, CDP-diacylglycerol--glycerol-3-phosphate 3-phosphatidyltransferase synthesizes phosphatidylglycerophosphate (PGP). Sixth, phosphatidylglycerophosphatase and protein-tyrosine phosphatase dephosphorylates PGP to form phosphatidylglycerol (PG). Last, cardiolipin synthase catalyzes the synthesis of cardiolipin by transferring a phosphatidyl group from a second CDP-diacylglycerol to PG. It requires a divalent metal cation cofactor.

References
PMID 3027100, PMID 3755721, PMID 3015943, PMID 1721057, PMID 16682971, PMID 16141072